Starch and sucrose metabolism in Enterococcus faecalis ERV31
Subsystem of AGORA2 Enterococcus faecalis ERV31, a genome-scale metabolic model of Enterococcus faecalis ERV31, version 2.01. It holds 13 reactions and 19 genes.

1. 1,4-beta-D-Glucan glucohydrolase (BGLA), EC 3.2.1.21
   cellobiose + H2O -> 2 D-glucose  (cytosol)
   Genes: WP_010715114.1 or HMPREF1332_RS04780 or HMPREF1332_RS14350 or HMPREF1332_RS06000 or HMPREF1332_RS14375

2. D Glucose 1 phosphate D glucose 1 phosphate 6 phosphotransferase (G1PPT)
   2 D-Glucose 1-phosphate + H+ <-> Alpha-D-Glucose 1,6-bisphosphate + D-glucose  (cytosol)
   Genes: WP_002383690.1 or WP_002383566.1

3. beta-glucosidase (methyl-alpha-D-glucoside) (MADGBG), EC 3.2.1.21
   H2O + alpha-Methyl-D-glucoside <-> D-glucose + methanol  (cytosol)
   Genes: HMPREF1332_RS14375 or HMPREF1332_RS14350 or HMPREF1332_RS06000 or HMPREF1332_RS04780 or WP_010715114.1

4. beta-glucosidase (MBDGBG), EC 3.2.1.21
   H2O + beta-Methylglucoside <-> D-glucose + methanol  (cytosol)
   Genes: HMPREF1332_RS14375 or HMPREF1332_RS06000 or HMPREF1332_RS14350 or WP_010715114.1 or HMPREF1332_RS04780

5. Maltose phosphorylase (MLTP4), EC 2.4.1.8
   Maltose + phosphate <-> beta D-Glucose 1-phosphate + D-glucose  (cytosol)
   Genes: (WP_010715073.1 or HMPREF1332_RS05105) and unknown gene

6. alpha,alpha-Trehalose:orthophosphate beta-D-glucosyltransferase (TREGLUDR2), EC 2.4.1.64
   phosphate + Trehalose <-> beta D-Glucose 1-phosphate + D-glucose  (cytosol)
   Genes: (WP_010715073.1 or HMPREF1332_RS05105) and unknown gene

7. Sucrose:sucrose 1F-beta-D-fructosyltransferase (S1FBFRCTSLT)
   2 Sucrose <-> 1F-beta-D-Fructosylsucrose + D-glucose  (cytosol)
   Genes: HMPREF1332_RS08785 or WP_002356538.1

8. beta-fructofuranosidase (FFSD), EC 3.2.1.26
   H2O + Sucrose 6-phosphate -> D-Fructose + D-Glucose 6-phosphate  (cytosol)

9. trehalose 6-phosphate:phosphate b-D-glucosyltransferase (TRE6PPGT), EC 2.4.1.216
   phosphate + alpha,alpha-Trehalose 6-phosphate <-> D-Glucose 1-phosphate + D-Glucose 6-phosphate  (cytosol)
   Genes: HMPREF1332_RS07610

10. 3 phospho D glyceroyl phosphate alpha D glucose 1 phosphate 6 phosphotransferase (G16BPSi)
   3-Phospho-D-glyceroyl phosphate + D-Glucose 1-phosphate -> 3-Phospho-D-glycerate + Alpha-D-Glucose 1,6-bisphosphate  (cytosol)
   Genes: HMPREF1332_RS04650

11. Alpha-Glucosidase (MALT), EC 3.2.1.20
   H2O + Maltose -> 2 D-glucose  (cytosol)
   Genes: HMPREF1332_RS13815 or HMPREF1332_RS07020

12. maltose-6-phosphate hydrolase (MALT6PH), EC 3.2.1.122
   H2O + Maltose 6-phosphate -> D-Glucose 6-phosphate + D-glucose  (cytosol)

13. maltose O-acetyltransferase (MALTATr), EC 2.3.1.79
   Acetyl-CoA + Maltose <-> Acetyl-maltose + CoA  (cytosol)
   Genes: WP_002383873.1 or HMPREF1332_RS12085 or HMPREF1332_RS10325 or HMPREF1332_RS00650

Genes: WP_010715114.1, HMPREF1332_RS04780, HMPREF1332_RS14350, HMPREF1332_RS06000, HMPREF1332_RS14375, HMPREF1332_RS04650, WP_002383690.1, WP_002383566.1, HMPREF1332_RS13815, HMPREF1332_RS07020, WP_002383873.1, HMPREF1332_RS12085, HMPREF1332_RS10325, HMPREF1332_RS00650, WP_010715073.1, HMPREF1332_RS05105, HMPREF1332_RS08785, WP_002356538.1, HMPREF1332_RS07610